Valine, leucine and isoleucine degradation in Methanoculleus marisnigri (strain ATCC 35101 / DSM 1498 / JR1)
Subsystem of Path2Models BMID000000141782, a genome-scale metabolic model of Methanoculleus marisnigri (strain ATCC 35101 / DSM 1498 / JR1). It holds 13 reactions and 21 genes.
The model assigns no subsystems; reactions are grouped by the KEGG pathway of their KEGG reaction, so a group may be only a fragment of its pathway. Arrows are two-way because the pipeline did not curate directions.

1. acetyl-CoA:acetoacetyl-CoA C-acetyltransferase (thioester-hydrolysing, carboxymethyl-forming) (MNXR2982_i), EC 2.3.3.10, 4.1.3.5
   H(+) + CoA + (3S)-3-hydroxy-3-methylglutaryl-CoA(5-) ⇌ acetoacetyl-CoA(4-) + H2O + acetyl-CoA(4-)  (intracellular)
   Genes: MEMAR_RS11650

2. Acetyl-CoA:acetyl-CoA C-acetyltransferase (MNXR341_i), EC 2.3.1.16, 2.3.1.9
   CoA + acetoacetyl-CoA(4-) ⇌ 2 acetyl-CoA(4-)  (intracellular)
   Genes: MEMAR_RS11655

3. L-Isoleucine:oxygen oxidoreductase (deaminating) (MNXR5949_i), EC 1.4.3.2
   H2O + L-isoleucine zwitterion + dioxygen ⇌ NH4(+) + hydrogen peroxide + (S)-3-methyl-2-oxovalerate  (intracellular)
   Genes: ilvE

4. L-Isoleucine:2-oxoglutarate aminotransferase (MNXR31743_i), EC 2.6.1.42, 2.6.1.67
   2-oxoglutarate + L-isoleucine zwitterion ⇌ (S)-3-methyl-2-oxovalerate + L-glutamate  (intracellular)
   Genes: ilvE or MetaCyc_GH7L_1771_MONOMER

5. R07603 (MNXR60447_i), EC 1.2.4.4
   2 H(+) + (S)-3-methyl-2-oxovalerate + Thiamine diphosphate ⇌ CO(2) + 2-Methyl-1-hydroxybutyl-TPP  (intracellular)
   Genes: MEMAR_RS02380

6. R07604 (MNXR60448_i), EC 1.2.4.4
   H(+) + [Dihydrolipoyllysine-residue (2-methylpropanoyl)transferase] S-(2-methylbutanoyl)dihydrolipoyllysine + Thiamine diphosphate ⇌ 2-Methyl-1-hydroxybutyl-TPP + Enzyme N6-(lipoyl)lysine  (intracellular)
   Genes: MEMAR_RS02380

7. enzyme N6-(dihydrolipoyl)lysine:NAD+ oxidoreductase (MNXR60456_i), EC 1.8.1.4
   H(+) + NADH(2-) + Enzyme N6-(lipoyl)lysine ⇌ dihydrolipoylprotein + NAD(+)  (intracellular)
   Genes: MEMAR_RS02380 or MEMAR_RS04125 or MEMAR_RS04130 or MEMAR_RS04135 or MEMAR_RS04140 or MEMAR_RS10035 or MEMAR_RS10040 or MEMAR_RS03450 or MEMAR_RS03455 or MEMAR_RS03460 or MEMAR_RS03465 or MEMAR_RS11440 or MEMAR_RS11445 or MEMAR_RS11450 or MEMAR_RS11455

8. (S)-2-methylbutanoyl-CoA:enzyme N6-(dihydrolipoyl)lysine S-(2-methylbutanoyl)transferase (MNXR59455_i), EC 2.3.1.168
   dihydrolipoylprotein + 2-methylbutanoyl-CoA ⇌ CoA + [Dihydrolipoyllysine-residue (2-methylpropanoyl)transferase] S-(2-methylbutanoyl)dihydrolipoyllysine  (intracellular)
   Genes: MEMAR_RS02380

9. L-leucine:NAD+ oxidoreductase (deaminating) (MNXR5732_i), EC 1.4.1.9
   H(+) + NADH(2-) + NH4(+) + 4-methyl-2-oxopentanoate ⇌ L-leucine zwitterion + H2O + NAD(+)  (intracellular)
   Genes: ilvE

10. L-Leucine:2-oxoglutarate aminotransferase (MNXR31792_i), EC 2.6.1.42, 2.6.1.6, 2.6.1.67
   4-methyl-2-oxopentanoate + L-glutamate ⇌ L-leucine zwitterion + 2-oxoglutarate  (intracellular)
   Genes: ilvE or MetaCyc_GH7L_1771_MONOMER

11. L-Valine:2-oxoglutarate aminotransferase (MNXR32586_i), EC 2.6.1.42, 2.6.1.6
   3-methyl-2-oxobutanoate + L-glutamate ⇌ L-valine zwitterion + 2-oxoglutarate  (intracellular)
   Genes: ilvE or MetaCyc_GH7L_1771_MONOMER

12. L-Valine:NAD+ oxidoreductase(deaminating) (MNXR14818_i), EC 1.4.1.23, 1.4.1.9
   H(+) + NADH(2-) + NH4(+) + 3-methyl-2-oxobutanoate ⇌ L-valine zwitterion + H2O + NAD(+)  (intracellular)
   Genes: ilvE

13. 3-methyl-2-oxobutanoate:ferredoxin oxidoreductase (decarboxylating;CoA-2-methylpropanoylating) (MNXR57134_i), EC 1.2.7.7
   H(+) + CO(2) + reduced ferredoxin + isobutyryl-CoA ⇌ CoA + oxidized ferredoxin + 3-methyl-2-oxobutanoate  (intracellular)
   Genes: MetaCyc_GH7L_858_MONOMER or MetaCyc_GH7L_2373_MONOMER

Genes: MEMAR_RS02380, MEMAR_RS04125, MEMAR_RS04130, MEMAR_RS04135, MEMAR_RS04140, MEMAR_RS10035, MEMAR_RS10040, MEMAR_RS03450, MEMAR_RS03455, MEMAR_RS03460, MEMAR_RS03465, MEMAR_RS11440, MEMAR_RS11445, MEMAR_RS11450, MEMAR_RS11455, MEMAR_RS11655, MEMAR_RS11650, ilvE, MetaCyc_GH7L_1771_MONOMER, MetaCyc_GH7L_858_MONOMER, MetaCyc_GH7L_2373_MONOMER